A KEGG organism pathway
Organism: Pseudomonas fluorescens UK4 (Prokaryotes > Bacteria > other Gammaproteobacteria > Pseudomonas)
The steps and any description are KEGG's general ones. This genome's genes are matched to them by orthology.

Reactions:
- Homogentisate => 4-Maleylacetoacetate. Homogentisate + Oxygen <=> 4-Maleylacetoacetate (R02519, EC 1.13.11.5). Catalysed by homogentisate 1,2-dioxygenase: HZ99_23070.
- 4-Maleylacetoacetate <=> 4-Fumarylacetoacetate (R03181, EC 5.2.1.2). Catalysed by maleylacetoacetate isomerase: HZ99_23080.
- 4-Fumarylacetoacetate => Fumarate + Acetoacetate. Acetoacetate + Fumarate <=> 4-Fumarylacetoacetate + H2O (R01364, EC 3.7.1.2). Catalysed by fumarylacetoacetase: HZ99_23075.
- Acrylic acid => Propenoyl-CoA. Acetyl-CoA + Acrylic acid <=> Acetate + Propenoyl-CoA (R05509, EC 2.8.3.12). Catalysed by glutaconate CoA-transferase, subunit A: HZ99_24550; glutaconate CoA-transferase, subunit B: HZ99_24555.
- Acrylamide => Acrylic acid. Acrylic acid + Ammonia <=> Acrylamide + H2O (R05551, EC 3.5.1.4). Catalysed by amidase: HZ99_06845, HZ99_16575, HZ99_24700.
- Phenylacetaldehyde => Phenylacetic acid. Phenylacetaldehyde + NAD+ + H2O <=> Phenylacetic acid + NADH + H+ (R02536, EC 1.2.1.39). Catalysed by phenylacetaldehyde dehydrogenase: HZ99_07040.
- 2-Phenylacetamide => Phenylacetic acid. 2-Phenylacetamide + H2O <=> Phenylacetic acid + Ammonia (R02540, EC 3.5.1.4). Catalysed by amidase: HZ99_06845, HZ99_16575, HZ99_24700.
- Phenylacetonitrile => Phenylacetic acid. Phenylacetonitrile + 2 H2O <=> Phenylacetic acid + Ammonia (R07855, EC 3.5.5.1). Catalysed by nitrilase: HZ99_03125, HZ99_07185.

The pathway described above: Styrene degradation - Pseudomonas fluorescens UK4
KEGG pathway pfn00643
Class: Metabolism > Xenobiotics biodegradation and metabolism
